methyl indole-3-acetate interconversion in an organism or community that the file does not name
Subsystem of GCF_000154205.1_ASM15420v1_genomic (zimmmermann-kogadeeva-group/GEMsembler), a genome-scale metabolic model of an organism or community that the file does not name. It holds 7 reactions and 1 gene.

reaction | equation | compartment | EC | gene rule | PMID
rxn01702_c0: Retinyl-palmitate palmitohydrolase | H2O + Retinol palmitate <-> H+ + Palmitate + Retinol | cytosol | 3.1.1.1 | NZ_DS362239.1_16723_15308 | -
rxn04559_c0: cocaine benzoylhydrolase | H2O + Cocaine <-> H+ + Benzoate + Methyl ecgonine | cytosol | 3.1.1.1 | NZ_DS362239.1_16723_15308 | -
rxn11828_c0: Lidocaine amidohydrolase | H2O + Lidocaine <-> H+ + 2,6-DMA + N,N-Diethylglycine | cytosol | 3.1.1.1 | NZ_DS362239.1_16723_15308 | -
rxn12033_c0: Monoethylglycinexylidide amidohydrolase | H2O + Monoethylglycinexylidide <-> H+ + 2,6-DMA + N-Ethylglycine | cytosol | 3.1.1.1 | NZ_DS362239.1_16723_15308 | -
rxn12023_c0: capecitabine hydrolase | H2O + Capecitabine -> CO2 + 5'-Deoxy-5-fluorocytidine + 1-Pentanol | cytosol | 3.1.1.1 | NZ_DS362239.1_16723_15308 | -
rxn12028_c0: rxn12028 | H2O + Irinotecan <-> H+ + SN-38 + 1,4'-Bipiperidine-1'-carboxylic acid | cytosol | 3.1.1.1 | NZ_DS362239.1_16723_15308 | -
rxn12030_c0: rxn12030 | H2O + NPC <-> H+ + SN-38 + 4-Amino-1-piperidinecarboxylic acid | cytosol | 3.1.1.1 | NZ_DS362239.1_16723_15308 | -